AGORA2 Lactobacillus paracasei M36: N-glycan degradation
Organism: Lactobacillus paracasei M36
5 reactions and 4 genes.
Reactions are grouped by the subsystem they have in other AGORA2 strains.

reaction | equation | compartment | EC | gene rule | PMID
ANANBGANANT: CMP-N-acetylneuraminate:alpha-N-acetylneuraminyl-2,3-beta-D-galactoside alpha-2,8-N-acetylneuraminyltransferase | CMP-N-acetyl-beta-neuraminate(2-) + alpha-N-acetylneuraminosyl-(2->3)-beta-D-galactosyl-(1->4)-beta-D-glucosylceramide(1-) <-> CMP + GD3 + H+ | cytoplasm | - | LCAM36_RS05645 | -
ANANGAANT: CMP-N-acetylneuraminate:alpha-N-acetylneuraminyl-2,3-beta-D-galactoside alpha-2,8-N-acetylneuraminyltransferase | alpha-N-Acetylneuraminyl-2,3-beta-D-galactosyl-R + CMP-N-acetyl-beta-neuraminate(2-) <-> alpha-N-Acetylneuraminyl-2,8-alpha-N-acetylneuraminyl-2,3-beta-D- galactosyl-R + CMP + H+ | cytoplasm | - | LCAM36_RS05645 | -
ANH: Acylneuraminyl hydrolase | N-acetylneuraminate + GT1b <-> GQ1 + H2O | cytoplasm | - | LCAM36_RS01470 or WP_003589122.1 | -
ANMNLH: Acylneuraminyl hydrolase | N-acetylneuraminate + D-galactosyl-N-acylsphingosine + H+ <-> N-Acetylneuraminyl-Galactosylceramide + H2O | cytoplasm | - | WP_003589122.1 or LCAM36_RS01470 | -
GAGDGGCGH: D-Galactosyl-N-acetyl-D-galactosaminyl-(N-acetylneuraminyl)-D- galactosyl-D-glucosylceramide galactohydrolase | ganglioside GM1 + H2O <-> N-Acetyl-D-galactosaminyl-1,4-beta-N-acetylneuraminyl-2,3-alpha-D- galactosyl-1,4-beta-D-glucosylceramide + D-Galactose | cytoplasm | - | LCAM36_RS12905 | -

Genes: LCAM36_RS05645, LCAM36_RS01470, WP_003589122.1, LCAM36_RS12905